# Xylene degradation - Bacillus velezensis AS43.3
KEGG pathway bamp00622
Organism: Bacillus velezensis AS43.3 (Prokaryotes > Bacteria > Bacilli > Bacillus)
Genes are placed on KEGG's reference pathway by orthology. The organism may not use every step.
Class: Metabolism > Xenobiotics biodegradation and metabolism

[Reactions]
- 4-Methylcatechol => 2-Hydroxy-5-methyl-cis,cis-muconic semialdehyde. 4-Methylcatechol + Oxygen <=> 2-Hydroxy-5-methyl-cis,cis-muconic semialdehyde (R05295, EC 1.13.11.2). Catalysed by catechol 2,3-dioxygenase: B938_04050.
- 2-Hydroxy-5-methyl-cis,cis-muconate <=> 2-Oxo-5-methyl-cis-muconate (R05389, EC 5.3.2.6). Catalysed by 4-oxalocrotonate tautomerase: B938_17795.
- 2,3-Dihydroxytoluene => 2-Hydroxy-6-keto-2,4-heptadienoate. 2,3-Dihydroxytoluene + Oxygen <=> 2-Hydroxy-6-keto-2,4-heptadienoate (R04089, EC 1.13.11.2). Catalysed by catechol 2,3-dioxygenase: B938_04050.
